GCA_042849935.1 (dienerlab/2026_strain_course): fucose degradation
Organism: an organism or community that the file does not name
3 reactions and 8 genes.

- L-Fucose ⇌ L-Fuculose in the cytosol. L-fucose aldose-ketose-isomerase (EC 5.3.1.25), encoded by BAABZL010000001_1_3926.
- ATP + L-Fuculose → H+ + ADP + L-Fuculose1-phosphate in the cytosol. ATP:L-fuculose 1-phosphotransferase (EC 2.7.1.51), encoded by BAABZL010000001_1_3871 or BAABZL010000001_1_3925 or BAABZL010000001_1_4571 or BAABZL010000001_1_4611.
- L-Fuculose1-phosphate ⇌ Glycerone-phosphate + L-Lactaldehyde in the cytosol. L-Fuculose-1-phosphate lactaldehyde-lyase (EC 4.1.2.17), encoded by BAABZL010000001_1_1625 or BAABZL010000001_1_3924 or BAABZL010000001_1_4437.